One subsystem of SRR9206224.asm1 (Gibbons-Lab/2021_microbiome_course_data), a genome-scale metabolic model of an organism or community that the file does not name: 14 reactions and 17 genes.
The model file names no subsystems; reactions are grouped by the subsystem or pathway that their identifiers have in BiGG, VMH, KEGG or MetaCyc, so a group may be only a fragment of its pathway.

1. 2-alpha-Hydroxyethylthiamine diphosphate lipoamide
   Hydroxy ethyl Thiamin diphosphate + Lipoamide <-> S-Acetyldihydrolipoamide + Thiamine diphosphate  (cytosol)
   Genes: k141_4_96

2. Alcohol dehydrogenase (L-lactaldehyde), EC 1.1.1.21, 1.1.1.6, 1.1.1.78
   L-Lactaldehyde + Nicotinamide adenine dinucleotide <-> H+ + Methylglyoxal + Nicotinamide adenine dinucleotide - reduced  (cytosol)
   Genes: k141_39_45

3. Aldose reductase (acetol)
   Acetol cytosol + H+ + Nicotinamide adenine dinucleotide phosphate - reduced -> (S)-Propane-1,2-diol + Nicotinamide adenine dinucleotide phosphate  (cytosol)
   Genes: k141_25_130 or k141_25_24

4. D-lactate dehydrogenase, EC 1.1.1.28
   D-Lactate + Nicotinamide adenine dinucleotide <-> H+ + Nicotinamide adenine dinucleotide - reduced + Pyruvate  (cytosol)
   Genes: k141_19_133 or k141_19_202 or k141_43_259

5. Pyruvate formate lyase, EC 2.3.1.54
   Coenzyme A + Pyruvate -> Acetyl-CoA + Formate  (cytosol)
   Genes: k141_43_184 or k141_43_185 or (k141_43_184 and k141_43_185)

6. Acetaldehyde dehydrogenase (acetylating), EC 1.2.1.10
   Acetaldehyde + Coenzyme A + Nicotinamide adenine dinucleotide <-> Acetyl-CoA + H+ + Nicotinamide adenine dinucleotide - reduced  (cytosol)
   Genes: k141_25_130

7. Phosphotransacetylase, EC 2.3.1.8
   Acetyl-CoA + Phosphate <-> Acetyl phosphate + Coenzyme A  (cytosol)
   Genes: k141_25_326 or k141_43_300

8. Succinyl-CoA:acetate CoA transferase, EC 2.8.3.18
   Acetate + Succinyl-CoA <-> Acetyl-CoA + Succinate  (cytosol)
   Genes: k141_27_27

9. Pyruvate flavodoxin oxidoreductase, EC 1.2.7.-, 1.2.7.1
   Coenzyme A + Flavodoxin (oxidized) - obsolete + H+ + Pyruvate -> Acetyl-CoA + CO2 + Flavodoxin (reduced) - obsolete  (cytosol)
   Genes: k141_19_231

10. Sodium transport out via ABC system, EC 3.6.3.15, 3.6.3.7
   ATP [cytosol] + H2O [cytosol] + Sodium [cytosol] -> ADP [cytosol] + H+ [cytosol] + Sodium [extracellular space] + Phosphate [cytosol]
   Genes: k141_10_20

11. Oxaloacetate decarboxylase, EC 1.1.1.38, 1.1.1.40, 4.1.1.3
   H+ + Oxaloacetate -> CO2 + Pyruvate  (cytosol)
   Genes: k141_25_326 or (k141_25_244 and k141_27_25)

12. Oxaloacetate decarboxylase sodium pump
   H+ [cytosol] + 2 Sodium [cytosol] + Oxaloacetate [cytosol] -> CO2 [cytosol] + 2 Sodium [periplasm] + Pyruvate [cytosol]
   Genes: k141_25_244 and k141_27_25

13. Alcohol dehydrogenase  reverse rxn  acetaldehyde   ethanol, EC 1.1.1.1, 1.1.1.71
   Acetaldehyde + H+ + Nicotinamide adenine dinucleotide - reduced <-> Ethanol + Nicotinamide adenine dinucleotide  (cytosol)
   Genes: k141_25_342

14. Alcohol dehydrogenase (ethanol), EC 1.1.1.1, 1.1.1.71
   Ethanol + Nicotinamide adenine dinucleotide <-> Acetaldehyde + H+ + Nicotinamide adenine dinucleotide - reduced  (cytosol)
   Genes: k141_25_130

Subsystem: Pyruvate metabolism